One subsystem of Path2Models BMID000000142210, a genome-scale metabolic model of Pantoea ananatis (strain AJ13355): 1 reaction and 1 gene.
The model assigns no subsystems; reactions are grouped by the KEGG pathway of their KEGG reaction, so a group may be only a fragment of its pathway. Arrows are two-way because the pipeline did not curate directions.

1. (1S,2R)-1-C-(indol-3-yl)glycerol 3-phosphate D-glyceraldehyde-3-phosphate-lyase, EC 4.1.2.8, 4.2.1.20
   indole + D-glyceraldehyde 3-phosphate <-> (1S,2R)-1-C-(indol-3-yl)glycerol 3-phosphate(2-)  (intracellular)
   Genes: PAJ_1393

Subsystem: Benzoxazinoid biosynthesis